One subsystem of Generated by homology with MetaCyc database (JunGeng/Microbiota-D3), a genome-scale metabolic model of an organism or community that the file does not name: 3 reactions and 2 genes.

reaction | equation | compartment | EC | gene rule | PMID
dTDP kinase | ATP + dTDP -> ADP + dTTP | system | 2.7.4.6 | WP_004607278.1 | -
dCMP kinase | ATP + dCMP -> ADP + dCDP | system | 2.7.4.25, 2.7.4.14, 2.7.4.13 | WP_004606720.1 | -
dCDP kinase | ATP + dCDP -> ADP + dCTP | system | 2.7.4.6 | WP_004607278.1 | -

Subsystem: pyrimidine deoxyribonucleotide phosphorylation